KBase model GCF_000017685.1: Cofactor and Prosthetic Group Biosynthesis
Organism: Leptospira biflexa serovar Patoc strain 'Patoc 1 (Paris)'
4 reactions and 5 genes.
The model file names no subsystems; reactions are grouped by the subsystem or pathway that their identifiers have in BiGG, VMH, KEGG or MetaCyc, so a group may be only a fragment of its pathway.

1. Biotin synthase, EC 2.8.1.6
   S-Adenosyl-L-methionine + S + Dethiobiotin => L-Methionine + H+ + BIOT + 5'-Deoxyadenosine  (cytosol)
   Genes: LEPBI_RS04060

2. 2C-methyl-D-erythritol 2,4 cyclodiphosphate dehydratase
   NADH + H+ + 2-C-methyl-D-erythritol2-4-cyclodiphosphate => H2O + NAD + 1-Hydroxy-2-methyl-2-butenyl 4-diphosphate  (cytosol)
   Genes: LEPBI_RS06290

3. thiazole phosphate synthesis
   ATP + L-Tyrosine + L-Cysteine + 1-deoxy-D-xylulose5-phosphate => H2O + CO2 + PPi + AMP + L-Alanine + 2 H+ + 4-Methyl-5--2-phosphoethyl-thiazole + 4-Hydroxy-benzylalcohol  (cytosol)
   Genes: LEPBI_RS13635 and LEPBI_RS17885 and LEPBI_RS10405

4. S-adenosylmethione:2-demethylmenaquinone methyltransferase
   S-Adenosyl-L-methionine + 2-Demethylmenaquinone 8 => S-Adenosyl-homocysteine + H+ + Menaquinone 8  (cytosol)

Genes: LEPBI_RS04060, LEPBI_RS06290, LEPBI_RS13635, LEPBI_RS17885, LEPBI_RS10405